A KEGG organism pathway
Organism: Opacimonas immobilis (Prokaryotes > Bacteria > other Gammaproteobacteria > Opacimonas)
Derived from the reference map by orthology, which does not show that the pathway is active here.
Only part of this genome's gene assignments is listed here. (part 3 of 5)

Reaction sequence 28 (genes listed for only part of it)
2. Anthranilate <=> N-(5-Phospho-D-ribosyl)anthranilate. Reaction R01073.
3. N-(5-Phospho-D-ribosyl)anthranilate <=> 1-(2-Carboxyphenylamino)-1-deoxy-D-ribulose 5-phosphate. Reaction R03509.
4. 1-(2-Carboxyphenylamino)-1-deoxy-D-ribulose 5-phosphate <=> Indoleglycerol phosphate. Reaction R03508.
5. Indoleglycerol phosphate <=> L-Tryptophan. L-Serine + Indoleglycerol phosphate <=> L-Tryptophan + D-Glyceraldehyde 3-phosphate + H2O (R02722, EC 4.2.1.20). Catalysed by tryptophan synthase alpha chain: trpA (ACM613_09780).

Reaction sequence 29 (genes listed for only part of it)
1. D-Ribulose 5-phosphate <=> D-Arabinose 5-phosphate. Reaction R01530.
2. D-Arabinose 5-phosphate <=> 3-Deoxy-D-manno-octulosonate 8-phosphate. 3-Deoxy-D-manno-octulosonate 8-phosphate + Orthophosphate <=> Phosphoenolpyruvate + D-Arabinose 5-phosphate + H2O (R03254, EC 2.5.1.55). Catalysed by 2-dehydro-3-deoxyphosphooctonate aldolase (KDO 8-P synthase): kdsA (ACM613_09485).
3. 3-Deoxy-D-manno-octulosonate 8-phosphate <=> 3-Deoxy-D-manno-octulosonate. 3-Deoxy-D-manno-octulosonate 8-phosphate + H2O <=> 3-Deoxy-D-manno-octulosonate + Orthophosphate (R03350, EC 3.1.3.45). Catalysed by 3-deoxy-D-manno-octulosonate 8-phosphate phosphatase (KDO 8-P phosphatase): kdsC (ACM613_00905).
4. 3-Deoxy-D-manno-octulosonate <=> CMP-3-deoxy-D-manno-octulosonate. CTP + 3-Deoxy-D-manno-octulosonate <=> Diphosphate + CMP-3-deoxy-D-manno-octulosonate (R03351, EC 2.7.7.38). Catalysed by 3-deoxy-manno-octulosonate cytidylyltransferase (CMP-KDO synthetase): kdsB (ACM613_10320).

Reaction sequence 30 (genes listed for only part of it)
1. Pimeloyl-[acyl-carrier protein] <=> 8-Amino-7-oxononanoate. Reaction R10124.
2. New starting compound: Pimeloyl-CoA <=> 8-Amino-7-oxononanoate. Reaction R03210.
3. 8-Amino-7-oxononanoate <=> 7,8-Diaminononanoate. S-Adenosyl-L-methionine + 8-Amino-7-oxononanoate <=> S-Adenosyl-4-methylthio-2-oxobutanoate + 7,8-Diaminononanoate (R03231, EC 2.6.1.62). Catalysed by adenosylmethionine---8-amino-7-oxononanoate aminotransferase: bioA (ACM613_07605).
4. 7,8-Diaminononanoate <=> Dethiobiotin. ATP + 7,8-Diaminononanoate + CO2 <=> ADP + Orthophosphate + Dethiobiotin (R03182, EC 6.3.3.3). Catalysed by dethiobiotin synthetase: bioD (ACM613_07625).
5. Dethiobiotin <=> Biotin. Dethiobiotin + Sulfur donor + 2 S-Adenosyl-L-methionine + 2 e- + 2 H+ <=> Biotin + 2 L-Methionine + 2 5'-Deoxyadenosine (R01078, EC 2.8.1.6). Catalysed by biotin synthase: bioB (ACM613_07610).

Reaction sequence 31 (genes listed for only part of it)
1. Sulfate <=> Adenylyl sulfate. ATP + Sulfate <=> Diphosphate + Adenylyl sulfate (R00529, EC 2.7.7.4). Catalysed by sulfate adenylyltransferase subunit 1: cysN (ACM613_07230); sulfate adenylyltransferase subunit 2: cysD (ACM613_07245).
2. Adenylyl sulfate <=> 3'-Phosphoadenylyl sulfate. ATP + Adenylyl sulfate <=> ADP + 3'-Phosphoadenylyl sulfate (R00509, EC 2.7.1.25). Catalysed by adenylylsulfate kinase: cysC (ACM613_07240).
3. 3'-Phosphoadenylyl sulfate <=> Sulfite. Reaction R02021.
4. Sulfite <=> Hydrogen sulfide. Hydrogen sulfide + 3 NADP+ + 3 H2O <=> Sulfite + 3 NADPH + 3 H+ (R00858, EC 1.8.1.2). Catalysed by sulfite reductase (NADPH) hemoprotein beta-component: cysI (ACM613_00760).

Reaction sequence 32
1. alpha-D-Glucose <=> alpha-D-Glucose 6-phosphate. ATP + alpha-D-Glucose <=> ADP + alpha-D-Glucose 6-phosphate (R01786, EC 2.7.1.2). Catalysed by glucokinase: glk (ACM613_10590).
2. alpha-D-Glucose 6-phosphate <=> D-Glucose 1-phosphate. D-Glucose 1-phosphate <=> alpha-D-Glucose 6-phosphate (R00959, EC 5.4.2.2). Catalysed by phosphoglucomutase: pgm (ACM613_09455).
3. D-Glucose 1-phosphate <=> UDP-glucose. Reaction R00289 (galU), as in step 1 of reaction sequence 25.

Reaction sequence 33
1. L-Glutamate <=> gamma-L-Glutamyl-L-cysteine. ATP + L-Glutamate + L-Cysteine <=> ADP + Orthophosphate + gamma-L-Glutamyl-L-cysteine (R00894, EC 6.3.2.2). Catalysed by glutamate---cysteine ligase: gshA (ACM613_07045).
2. gamma-L-Glutamyl-L-cysteine <=> Glutathione. ATP + gamma-L-Glutamyl-L-cysteine + Glycine <=> ADP + Orthophosphate + Glutathione (R00497, EC 6.3.2.3). Catalysed by glutathione synthase: gshB (ACM613_05550).

Reaction sequence 34 (genes listed for only part of it)
1. L-Glutamate <=> L-Glutamyl 5-phosphate. ATP + L-Glutamate <=> ADP + L-Glutamyl 5-phosphate (R00239, EC 2.7.2.11). Catalysed by glutamate 5-kinase: proB (ACM613_02630).
2. L-Glutamyl 5-phosphate <=> L-Glutamate 5-semialdehyde. Reaction R03313.
3. L-Glutamate 5-semialdehyde <=> (S)-1-Pyrroline-5-carboxylate. L-Glutamate 5-semialdehyde <=> (S)-1-Pyrroline-5-carboxylate + H2O (R03314). Non-enzymatic.
4. (S)-1-Pyrroline-5-carboxylate <=> L-Proline. L-Proline + NADP+ <=> (S)-1-Pyrroline-5-carboxylate + NADPH + H+ (R01251, EC 1.5.1.2). Catalysed by pyrroline-5-carboxylate reductase: proC (ACM613_05520).

Reaction sequence 35 (genes listed for only part of it)
1. Phosphatidate <=> CDP-diacylglycerol. Reaction R01799.
2. CDP-diacylglycerol <=> Phosphatidylserine. CDP-diacylglycerol + L-Serine <=> CMP + Phosphatidylserine (R01800, EC 2.7.8.8). Catalysed by CDP-diacylglycerol---serine O-phosphatidyltransferase: pssA (ACM613_06660).
3. Phosphatidylserine <=> Phosphatidylethanolamine. Phosphatidylserine <=> Phosphatidylethanolamine + CO2 (R02055, EC 4.1.1.65). Catalysed by phosphatidylserine decarboxylase: asd (ACM613_01400).

Reaction sequence 36
1. Starch <=> D-Glucose 1-phosphate. Starch + Orthophosphate <=> Amylose + D-Glucose 1-phosphate (R02111, EC 2.4.1.1). Catalysed by 4-alpha-glucanotransferase: malQ (ACM613_10570); pullulanase: pulA (ACM613_10215).
2. D-Glucose 1-phosphate <=> D-Glucose 6-phosphate (R08639, EC 5.4.2.2). Catalysed by phosphoglucomutase: pgm.

Reaction sequence 37
1. L-Proline <=> (S)-1-Pyrroline-5-carboxylate. L-Proline + Quinone <=> (S)-1-Pyrroline-5-carboxylate + Hydroquinone (R01253, EC 1.5.5.2). Catalysed by RHH-type transcriptional regulator, proline utilization regulon repressor / proline dehydrogenase / delta 1-pyrroline-5-carboxylate dehydrogenase: putA (ACM613_04725).
2. (S)-1-Pyrroline-5-carboxylate <=> L-Glutamate 5-semialdehyde. L-Glutamate 5-semialdehyde <=> (S)-1-Pyrroline-5-carboxylate + H2O (R03314). Non-enzymatic.
3. L-Glutamate 5-semialdehyde <=> L-Glutamate. L-Glutamate 5-semialdehyde + NADP+ + H2O <=> L-Glutamate + NADPH + H+ (R13148, EC 1.2.1.88). Catalysed by RHH-type transcriptional regulator, proline utilization regulon repressor / proline dehydrogenase / delta 1-pyrroline-5-carboxylate dehydrogenase: putA.

Reaction sequence 38
1. GDP-mannose <=> GDP-4-dehydro-6-deoxy-D-mannose. GDP-mannose <=> GDP-4-dehydro-6-deoxy-D-mannose + H2O (R00888, EC 4.2.1.47). Catalysed by GDPmannose 4,6-dehydratase: gmd (ACM613_07855).
2. GDP-4-dehydro-6-deoxy-D-mannose <=> GDP-L-fucose. GDP-L-fucose + NADP+ <=> GDP-4-dehydro-6-deoxy-D-mannose + NADPH + H+ (R05692, EC 1.1.1.271). Catalysed by GDP-L-fucose synthase: fcl (ACM613_07860).

Reaction sequence 39 (genes listed for only part of it)
1. Lycopene <=> gamma-Carotene. Reaction R05341.
2. gamma-Carotene <=> beta-Carotene. Reaction R03824.
3. beta-Carotene => beta-Cryptoxanthin. beta-Carotene + 2 Reduced ferredoxin + H+ + Oxygen <=> beta-Cryptoxanthin + 2 Oxidized ferredoxin + H2O (R07558, EC 1.14.13.-). Catalysed by beta-carotene hydroxylase: ACM613_02200.
4. beta-Cryptoxanthin => Zeaxanthin. beta-Cryptoxanthin + 2 Reduced ferredoxin + H+ + Oxygen <=> Zeaxanthin + 2 Oxidized ferredoxin + H2O (R07559, EC 1.14.13.-). Catalysed by beta-carotene hydroxylase: ACM613_02200.

Reaction sequence 40 (genes listed for only part of it)
1. GTP <=> Formamidopyrimidine nucleoside triphosphate. GTP + H2O <=> Formamidopyrimidine nucleoside triphosphate (R00428, EC 3.5.4.16). Catalysed by GTP cyclohydrolase IA: folE (ACM613_04230).
2. Formamidopyrimidine nucleoside triphosphate <=> 2,5-Diaminopyrimidine nucleoside triphosphate. Formamidopyrimidine nucleoside triphosphate + H2O <=> 2,5-Diaminopyrimidine nucleoside triphosphate + Formate (R05046, EC 3.5.4.16). Catalysed by GTP cyclohydrolase IA: folE.
3. 2,5-Diaminopyrimidine nucleoside triphosphate <=> 2,5-Diamino-6-(5'-triphosphoryl-3',4'-trihydroxy-2'-oxopentyl)-amino-4-oxopyrimidine (R05048, EC 3.5.4.16). Catalysed by GTP cyclohydrolase IA: folE.
4. 2,5-Diamino-6-(5'-triphosphoryl-3',4'-trihydroxy-2'-oxopentyl)-amino-4-oxopyrimidine <=> 7,8-Dihydroneopterin 3'-triphosphate. 7,8-Dihydroneopterin 3'-triphosphate + H2O <=> 2,5-Diamino-6-(5'-triphosphoryl-3',4'-trihydroxy-2'-oxopentyl)-amino-4-oxopyrimidine (R04639, EC 3.5.4.16). Catalysed by GTP cyclohydrolase IA: folE.
5. 7,8-Dihydroneopterin 3'-triphosphate <=> Dihydroneopterin phosphate. 7,8-Dihydroneopterin 3'-triphosphate + H2O <=> Dihydroneopterin phosphate + Diphosphate (R04638, EC 3.6.1.67). Catalysed by dihydroneopterin triphosphate diphosphatase: nudB (ACM613_11360).
6. Dihydroneopterin phosphate <=> 7,8-Dihydroneopterin. Reaction R04621.
7. 7,8-Dihydroneopterin <=> 6-(Hydroxymethyl)-7,8-dihydropterin. 7,8-Dihydroneopterin <=> Glycolaldehyde + 6-(Hydroxymethyl)-7,8-dihydropterin (R03504, EC 4.1.2.25). Catalysed by 7,8-dihydroneopterin aldolase/epimerase/oxygenase: folB (ACM613_05105).
8. 6-(Hydroxymethyl)-7,8-dihydropterin <=> 6-Hydroxymethyl-7,8-dihydropterin diphosphate. ATP + 6-(Hydroxymethyl)-7,8-dihydropterin <=> AMP + 6-Hydroxymethyl-7,8-dihydropterin diphosphate (R03503, EC 2.7.6.3). Catalysed by 2-amino-4-hydroxy-6-hydroxymethyldihydropteridine diphosphokinase: folK (ACM613_04410), folK (ACM613_05110).
9. From the product of step 7: 6-(Hydroxymethyl)-7,8-dihydropterin <=> Dihydropteroate. 6-(Hydroxymethyl)-7,8-dihydropterin + 4-Aminobenzoate <=> Dihydropteroate + H2O (R03066, EC 2.5.1.15). Catalysed by dihydropteroate synthase: folP (ACM613_10420).
10. From the product of step 8: 6-Hydroxymethyl-7,8-dihydropterin diphosphate <=> Dihydropteroate. 6-Hydroxymethyl-7,8-dihydropterin diphosphate + 4-Aminobenzoate <=> Diphosphate + Dihydropteroate (R03067, EC 2.5.1.15). Catalysed by dihydropteroate synthase: folP.
11. Dihydropteroate <=> Dihydrofolate. Reaction R02237.
12. Dihydrofolate <=> Tetrahydrofolate. Tetrahydrofolate + NAD+ <=> Dihydrofolate + NADH + H+ (R00936, EC 1.5.1.3). Catalysed by dihydrofolate reductase: folA (ACM613_04990); dihydromonapterin reductase / dihydrofolate reductase: folM (ACM613_04225). Alternatively: Tetrahydrofolate + NADP+ <=> Dihydrofolate + NADPH + H+ (R00939, EC 1.5.1.3). Catalysed by dihydrofolate reductase: folA; dihydromonapterin reductase / dihydrofolate reductase: folM.

Reaction sequence 41 (genes listed for only part of it)
1. Malonyl-[acyl-carrier protein] <=> Malonyl-[acp] methyl ester. S-Adenosyl-L-methionine + Malonyl-[acyl-carrier protein] <=> S-Adenosyl-L-homocysteine + Malonyl-[acp] methyl ester (R09543, EC 2.1.1.197). Catalysed by malonyl-CoA O-methyltransferase: ACM613_07620.
2. Malonyl-[acp] methyl ester <=> 3-Ketoglutaryl-[acp] methyl ester. Malonyl-[acp] methyl ester + Malonyl-[acyl-carrier protein] <=> 3-Ketoglutaryl-[acp] methyl ester + CO2 + Acyl-carrier protein (R10115, EC 2.3.1.179, 2.3.1.41). Catalysed by 3-oxoacyl-[acyl-carrier-protein] synthase I: fabB; 3-oxoacyl-[acyl-carrier-protein] synthase II: fabF.
3. 3-Ketoglutaryl-[acp] methyl ester <=> 3-Hydroxyglutaryl-[acp] methyl ester. 3-Ketoglutaryl-[acp] methyl ester + NADPH + H+ <=> 3-Hydroxyglutaryl-[acp] methyl ester + NADP+ (R10116, EC 1.1.1.100). Catalysed by 3-oxoacyl-[acyl-carrier protein] reductase: fabG.
4. 3-Hydroxyglutaryl-[acp] methyl ester <=> Enoylglutaryl-[acp] methyl ester. 3-Hydroxyglutaryl-[acp] methyl ester <=> Enoylglutaryl-[acp] methyl ester + H2O (R10117, EC 4.2.1.59). Catalysed by 3-hydroxyacyl-[acyl-carrier-protein] dehydratase: fabZ.
5. Enoylglutaryl-[acp] methyl ester <=> Glutaryl-[acp] methyl ester. Reaction R10118.
6. Glutaryl-[acp] methyl ester <=> 3-Ketopimeloyl-[acp] methyl ester. Glutaryl-[acp] methyl ester + Malonyl-[acyl-carrier protein] <=> 3-Ketopimeloyl-[acp] methyl ester + CO2 + Acyl-carrier protein (R10119, EC 2.3.1.179, 2.3.1.41). Catalysed by 3-oxoacyl-[acyl-carrier-protein] synthase I: fabB; 3-oxoacyl-[acyl-carrier-protein] synthase II: fabF.
7. 3-Ketopimeloyl-[acp] methyl ester <=> 3-Hydroxypimeloyl-[acp] methyl ester. 3-Ketopimeloyl-[acp] methyl ester + NADPH + H+ <=> 3-Hydroxypimeloyl-[acp] methyl ester + NADP+ (R10120, EC 1.1.1.100). Catalysed by 3-oxoacyl-[acyl-carrier protein] reductase: fabG.
8. 3-Hydroxypimeloyl-[acp] methyl ester <=> Enoylpimeloyl-[acp] methyl ester. 3-Hydroxypimeloyl-[acp] methyl ester <=> Enoylpimeloyl-[acp] methyl ester + H2O (R10121, EC 4.2.1.59). Catalysed by 3-hydroxyacyl-[acyl-carrier-protein] dehydratase: fabZ.
9. Enoylpimeloyl-[acp] methyl ester <=> Pimeloyl-[acyl-carrier protein] methyl ester. Reaction R10122.
10. Pimeloyl-[acyl-carrier protein] methyl ester <=> Pimeloyl-[acyl-carrier protein]. Pimeloyl-[acyl-carrier protein] methyl ester + H2O <=> Pimeloyl-[acyl-carrier protein] + Methanol (R09725, EC 3.1.1.85). Catalysed by pimeloyl-[acyl-carrier protein] methyl ester esterase: bioH (ACM613_02485).

Reaction sequence 42 (genes listed for only part of it)
1. L-Glutamyl-tRNA(Glu) <=> (S)-4-Amino-5-oxopentanoate. Reaction R04109 (hemA), as in step 2 of reaction sequence 7.
2. (S)-4-Amino-5-oxopentanoate <=> 5-Aminolevulinate. Reaction R02272 (hemL), as in step 3 of reaction sequence 7.
3. 5-Aminolevulinate <=> Porphobilinogen. Reaction R00036 (hemB), as in step 4 of reaction sequence 7.
4. Porphobilinogen <=> Hydroxymethylbilane. Reaction R00084 (hemC), as in step 5 of reaction sequence 7.
5. Hydroxymethylbilane <=> Uroporphyrinogen III. Reaction R03165.
6. Uroporphyrinogen III <=> Precorrin 2. 2 S-Adenosyl-L-methionine + Uroporphyrinogen III <=> 2 S-Adenosyl-L-homocysteine + Precorrin 2 (R03194, EC 2.1.1.107). Catalysed by uroporphyrin-III C-methyltransferase / precorrin-2 dehydrogenase / sirohydrochlorin ferrochelatase: cysG (ACM613_04795).
7. Precorrin 2 <=> Sirohydrochlorin. Precorrin 2 + NAD+ <=> Sirohydrochlorin + NADH + H+ (R03947, EC 1.3.1.76). Catalysed by uroporphyrin-III C-methyltransferase / precorrin-2 dehydrogenase / sirohydrochlorin ferrochelatase: cysG.
8. Sirohydrochlorin <=> Siroheme. Siroheme + 2 H+ <=> Fe2+ + Sirohydrochlorin (R02864, EC 4.99.1.4). Catalysed by uroporphyrin-III C-methyltransferase / precorrin-2 dehydrogenase / sirohydrochlorin ferrochelatase: cysG.

Reaction sequence 43 (genes listed for only part of it)
1. GTP <=> Formamidopyrimidine nucleoside triphosphate. Reaction R00428 (folE), as in step 1 of reaction sequence 40.
2. Formamidopyrimidine nucleoside triphosphate <=> 2,5-Diaminopyrimidine nucleoside triphosphate. Reaction R05046 (folE), as in step 2 of reaction sequence 40.
3. 2,5-Diaminopyrimidine nucleoside triphosphate <=> 2,5-Diamino-6-(5'-triphosphoryl-3',4'-trihydroxy-2'-oxopentyl)-amino-4-oxopyrimidine. Reaction R05048 (folE), as in step 3 of reaction sequence 40.
4. 2,5-Diamino-6-(5'-triphosphoryl-3',4'-trihydroxy-2'-oxopentyl)-amino-4-oxopyrimidine <=> 7,8-Dihydroneopterin 3'-triphosphate. Reaction R04639 (folE), as in step 4 of reaction sequence 40.
5. 7,8-Dihydroneopterin 3'-triphosphate <=> 6-Carboxy-5,6,7,8-tetrahydropterin. Reaction R09959.
6. 6-Carboxy-5,6,7,8-tetrahydropterin <=> 7-Carboxy-7-carbaguanine. 6-Carboxy-5,6,7,8-tetrahydropterin <=> 7-Carboxy-7-carbaguanine + Ammonia (R10002, EC 4.3.99.3). Catalysed by 7-carboxy-7-deazaguanine synthase: queE (ACM613_07175).
7. 7-Carboxy-7-carbaguanine <=> 7-Cyano-7-carbaguanine. 2 ATP + Ammonia + 7-Carboxy-7-carbaguanine <=> 2 AMP + 2 Diphosphate + 7-Cyano-7-carbaguanine (R09978, EC 6.3.4.20). Catalysed by 7-cyano-7-deazaguanine synthase: queC (ACM613_07170).
8. 7-Cyano-7-carbaguanine <=> 7-Aminomethyl-7-carbaguanine. 7-Aminomethyl-7-carbaguanine + 2 NADP+ <=> 7-Cyano-7-carbaguanine + 2 NADPH + 2 H+ (R07605, EC 1.7.1.13). Catalysed by 7-cyano-7-deazaguanine reductase: queF (ACM613_11580).

Reaction sequence 44
1. L-Glutamine <=> Carbamoyl phosphate. 2 ATP + L-Glutamine + HCO3- + H2O <=> 2 ADP + Orthophosphate + L-Glutamate + Carbamoyl phosphate (R00575, EC 6.3.5.5). Catalysed by carbamoyl-phosphate synthase large subunit: carB (ACM613_09625); carbamoyl-phosphate synthase small subunit: carA (ACM613_09630).
2. Carbamoyl phosphate <=> N-Carbamoyl-L-aspartate. Carbamoyl phosphate + L-Aspartate <=> Orthophosphate + N-Carbamoyl-L-aspartate (R01397, EC 2.1.3.2). Catalysed by aspartate carbamoyltransferase catalytic subunit: ACM613_01635.
3. N-Carbamoyl-L-aspartate <=> (S)-Dihydroorotate. (S)-Dihydroorotate + H2O <=> N-Carbamoyl-L-aspartate (R01993, EC 3.5.2.3). Catalysed by dihydroorotase: pyrC (ACM613_04250).
4. (S)-Dihydroorotate <=> Orotate. (S)-Dihydroorotate + Quinone <=> Orotate + Hydroquinone (R01868, EC 1.3.5.2). Catalysed by dihydroorotate dehydrogenase: pyrD (ACM613_08925).
5. Orotate + 5-Phospho-alpha-D-ribose 1-diphosphate <=> Orotidine 5'-phosphate. Orotidine 5'-phosphate + Diphosphate <=> Orotate + 5-Phospho-alpha-D-ribose 1-diphosphate (R01870, EC 2.4.2.10). Catalysed by orotate phosphoribosyltransferase: pyrE (ACM613_02685).
6. Orotidine 5'-phosphate <=> UMP. Orotidine 5'-phosphate <=> UMP + CO2 (R00965, EC 4.1.1.23). Catalysed by orotidine-5'-phosphate decarboxylase: pyrF (ACM613_08525).

Reaction sequence 45 (genes listed for only part of it)
1. UDP-N-acetyl-alpha-D-glucosamine <=> UDP-3-O-(3-hydroxytetradecanoyl)-N-acetylglucosamine. (3R)-3-Hydroxytetradecanoyl-[acyl-carrier protein] + UDP-N-acetyl-alpha-D-glucosamine <=> Acyl-carrier protein + UDP-3-O-(3-hydroxytetradecanoyl)-N-acetylglucosamine (R04567, EC 2.3.1.129). Catalysed by UDP-N-acetylglucosamine acyltransferase: lpxA (ACM613_11465).
2. UDP-3-O-(3-hydroxytetradecanoyl)-N-acetylglucosamine <=> UDP-3-O-(3-hydroxytetradecanoyl)-D-glucosamine. UDP-3-O-(3-hydroxytetradecanoyl)-N-acetylglucosamine + H2O <=> UDP-3-O-(3-hydroxytetradecanoyl)-D-glucosamine + Acetate (R04587, EC 3.5.1.108). Catalysed by UDP-3-O-[3-hydroxymyristoyl] N-acetylglucosamine deacetylase: lpxC (ACM613_05730).
3. UDP-3-O-(3-hydroxytetradecanoyl)-D-glucosamine <=> UDP-2,3-bis(3-hydroxytetradecanoyl)glucosamine. UDP-3-O-(3-hydroxytetradecanoyl)-D-glucosamine + (3R)-3-Hydroxytetradecanoyl-[acyl-carrier protein] <=> UDP-2,3-bis(3-hydroxytetradecanoyl)glucosamine + Acyl-carrier protein (R04550, EC 2.3.1.191). Catalysed by UDP-3-O-[3-hydroxymyristoyl] glucosamine N-acyltransferase: lpxD (ACM613_06540).
4. UDP-2,3-bis(3-hydroxytetradecanoyl)glucosamine <=> Lipid X. UDP-2,3-bis(3-hydroxytetradecanoyl)glucosamine + H2O <=> UMP + Lipid X (R04549, EC 3.6.1.54). Catalysed by UDP-2,3-diacylglucosamine hydrolase: lpxH (ACM613_11005).
5. UDP-2,3-bis(3-hydroxytetradecanoyl)glucosamine + Lipid X <=> Lipid A disaccharide. UDP-2,3-bis(3-hydroxytetradecanoyl)glucosamine + Lipid X <=> UDP + Lipid A disaccharide (R04606, EC 2.4.1.182). Catalysed by lipid-A-disaccharide synthase: lpxB (ACM613_11460).
6. Lipid A disaccharide <=> 2,3,2'3'-Tetrakis(3-hydroxytetradecanoyl)-D-glucosaminyl-1,6-beta-D-glucosamine 1,4'-bisphosphate. ATP + Lipid A disaccharide <=> ADP + 2,3,2'3'-Tetrakis(3-hydroxytetradecanoyl)-D-glucosaminyl-1,6-beta-D-glucosamine 1,4'-bisphosphate (R04657, EC 2.7.1.130). Catalysed by tetraacyldisaccharide 4'-kinase: lpxK (ACM613_10330).
7. 2,3,2'3'-Tetrakis(3-hydroxytetradecanoyl)-D-glucosaminyl-1,6-beta-D-glucosamine 1,4'-bisphosphate <=> 3-Deoxy-D-manno-octulosonyl-lipid IV(A). Reaction R04658.
8. 3-Deoxy-D-manno-octulosonyl-lipid IV(A) <=> KDO2-lipid IVA. Reaction R05074.
9. KDO2-lipid IVA <=> Lauroyl-KDO2-lipid IV(A). Reaction R05146.
10. Lauroyl-KDO2-lipid IV(A) <=> KDO2-lipid A. Reaction R05075.

Reaction sequence 46 (genes listed for only part of it)
1. L-Aspartate <=> 4-Phospho-L-aspartate. Reaction R00480 (lysC, thrA), as in step 1 of reaction sequence 9.
2. 4-Phospho-L-aspartate <=> L-Aspartate 4-semialdehyde. Reaction R02291.
3. L-Aspartate 4-semialdehyde <=> L-Homoserine. L-Homoserine + NAD+ <=> L-Aspartate 4-semialdehyde + NADH + H+ (R01773, EC 1.1.1.3). Catalysed by bifunctional aspartokinase / homoserine dehydrogenase 1: thrA. Alternatively: L-Homoserine + NADP+ <=> L-Aspartate 4-semialdehyde + NADPH + H+ (R01775, EC 1.1.1.3). Catalysed by bifunctional aspartokinase / homoserine dehydrogenase 1: thrA.
4. L-Homoserine <=> O-Succinyl-L-homoserine. Reaction R01777.
5. O-Succinyl-L-homoserine <=> L-Cystathionine. Reaction R03260.
6. From the product of step 3: L-Homoserine <=> O-Phospho-L-homoserine. ATP + L-Homoserine <=> ADP + O-Phospho-L-homoserine (R01771, EC 2.7.1.39). Catalysed by homoserine kinase: thrB (ACM613_05470).
7. O-Phospho-L-homoserine <=> L-Cystathionine. Reaction R13363.
8. L-Cystathionine <=> L-Homocysteine. Reaction R01286.
9. L-Homocysteine <=> L-Methionine. 5-Methyltetrahydrofolate + L-Homocysteine <=> Tetrahydrofolate + L-Methionine (R00946, EC 2.1.1.13). Catalysed by 5-methyltetrahydrofolate--homocysteine methyltransferase: metH (ACM613_07370).

Reaction sequence 47 (genes listed for only part of it)
1. Chorismate <=> 4-Hydroxybenzoate. Reaction R01302.
2. 4-Hydroxybenzoate + all-trans-Polyprenyl diphosphate <=> 4-Hydroxy-3-polyprenylbenzoate. all-trans-Polyprenyl diphosphate + 4-Hydroxybenzoate <=> 4-Hydroxy-3-polyprenylbenzoate + Diphosphate (R05000, EC 2.5.1.39). Catalysed by 4-hydroxybenzoate polyprenyltransferase: ubiA (ACM613_03585).
3. 4-Hydroxy-3-polyprenylbenzoate <=> 2-Polyprenylphenol. 2-Polyprenylphenol + CO2 <=> 4-Hydroxy-3-polyprenylbenzoate (R04985, EC 4.1.1.98). Catalysed by 4-hydroxy-3-polyprenylbenzoate decarboxylase: ubiD (ACM613_01350).
4. 2-Polyprenylphenol <=> 2-Polyprenyl-6-hydroxyphenol. Reaction R13439.
5. 2-Polyprenyl-6-hydroxyphenol <=> 2-Polyprenyl-6-methoxyphenol. 2-Polyprenyl-6-hydroxyphenol + S-Adenosyl-L-methionine <=> 2-Polyprenyl-6-methoxyphenol + S-Adenosyl-L-homocysteine (R08769, EC 2.1.1.222). Catalysed by 2-polyprenyl-6-hydroxyphenyl methylase / 3-demethylubiquinone-9 3-methyltransferase: ubiG (ACM613_04155), ubiG (ACM613_08480).
6. 2-Polyprenyl-6-methoxyphenol <=> 2-Methoxy-6-all-trans-polyprenyl-1,4-benzoquinol. Reaction R13440.
7. 2-Methoxy-6-all-trans-polyprenyl-1,4-benzoquinol <=> 5-Methoxy-2-methyl-3-(all-trans-polyprenyl)benzene-1,4-diol. S-Adenosyl-L-methionine + 2-Methoxy-6-all-trans-polyprenyl-1,4-benzoquinol <=> S-Adenosyl-L-homocysteine + 5-Methoxy-2-methyl-3-(all-trans-polyprenyl)benzene-1,4-diol (R09737, EC 2.1.1.201). Catalysed by demethylmenaquinone methyltransferase / 2-methoxy-6-polyprenyl-1,4-benzoquinol methylase: ubiE (ACM613_04575).
8. 5-Methoxy-2-methyl-3-(all-trans-polyprenyl)benzene-1,4-diol <=> 3-Demethylubiquinol. Reaction R13441.
9. 3-Demethylubiquinol <=> Ubiquinol. S-Adenosyl-L-methionine + 3-Demethylubiquinol <=> S-Adenosyl-L-homocysteine + Ubiquinol (R12657, EC 2.1.1.64). Catalysed by 2-polyprenyl-6-hydroxyphenyl methylase / 3-demethylubiquinone-9 3-methyltransferase: ubiG.

Reaction sequence 48 (genes listed for only part of it)
1. Acetyl-CoA <=> Malonyl-CoA. ATP + Acetyl-CoA + HCO3- <=> ADP + Orthophosphate + Malonyl-CoA (R00742, EC 6.4.1.2). Catalysed by acetyl-CoA carboxylase, biotin carboxylase subunit: accC (ACM613_02195); acetyl-CoA carboxylase carboxyl transferase subunit beta: accD (ACM613_11040); acetyl-CoA carboxylase biotin carboxyl carrier protein: accB (ACM613_02190).
2. Malonyl-CoA <=> Malonyl-[acyl-carrier protein]. Malonyl-CoA + Acyl-carrier protein <=> CoA + Malonyl-[acyl-carrier protein] (R01626, EC 2.3.1.39). Catalysed by [acyl-carrier-protein] S-malonyltransferase: fabD (ACM613_08150).
3. From the substrate of step 1: Acetyl-CoA <=> Acetyl-[acyl-carrier protein]. Reaction R01624.
4. Acetyl-[acyl-carrier protein] + Malonyl-[acyl-carrier protein] <=> Acetoacetyl-[acp]. Reaction R04355 (fabB, fabF), as in step 1 of reaction sequence 1.
  Alternative to steps 3-4: Acetyl-CoA + Malonyl-[acyl-carrier protein] <=> Acetoacetyl-[acp]. Acetyl-CoA + Malonyl-[acyl-carrier protein] <=> Acetoacetyl-[acp] + CoA + CO2 (R10707, EC 2.3.1.180). Catalysed by 3-oxoacyl-[acyl-carrier-protein] synthase III: ACM613_08145.

Reaction sequence 49 (genes listed for only part of it)
1. L-Arginine <=> N2-Succinyl-L-arginine. Succinyl-CoA + L-Arginine <=> CoA + N2-Succinyl-L-arginine (R00832, EC 2.3.1.109). Catalysed by arginine N-succinyltransferase: astA (ACM613_01585).
2. N2-Succinyl-L-arginine <=> N2-Succinyl-L-ornithine. N2-Succinyl-L-arginine + 2 H2O <=> N2-Succinyl-L-ornithine + CO2 + 2 Ammonia (R04189, EC 3.5.3.23). Catalysed by succinylarginine dihydrolase: astB (ACM613_08100).
3. N2-Succinyl-L-ornithine <=> N-Succinyl-L-glutamate 5-semialdehyde. Reaction R04217.
4. N-Succinyl-L-glutamate 5-semialdehyde <=> N-Succinyl-L-glutamate. N-Succinyl-L-glutamate 5-semialdehyde + NAD+ + H2O <=> N-Succinyl-L-glutamate + NADH + H+ (R05049, EC 1.2.1.71). Catalysed by succinylglutamic semialdehyde dehydrogenase: astD (ACM613_01590).
5. N-Succinyl-L-glutamate <=> L-Glutamate. N-Succinyl-L-glutamate + H2O <=> L-Glutamate + Succinate (R00411, EC 3.5.1.96). Catalysed by succinylglutamate desuccinylase: astE (ACM613_09445).

Reaction sequence 50 (genes listed for only part of it)
1. UDP <=> dUDP. Reaction R02018 (nrdA, nrdB), as in step 7 of reaction sequence 8.
2. dUDP <=> dUTP. Reaction R02331 (ndk), as in step 8 of reaction sequence 8.
3. dUTP <=> dUMP. Reaction R02100.
4. dUMP <=> dTMP. Reaction R02101 or R06613.
5. dTMP <=> dTDP. ATP + dTMP <=> ADP + dTDP (R02094, EC 2.7.4.9). Catalysed by dTMP kinase: tmk (ACM613_08180).
6. dTDP <=> dTTP. ATP + dTDP <=> ADP + dTTP (R02093, EC 2.7.4.6). Catalysed by nucleoside-diphosphate kinase: ndk.

Reaction sequence 51
1. Chorismate <=> Prephenate (R01715, EC 5.4.99.5). Catalysed by chorismate mutase / prephenate dehydratase: pheA (ACM613_11390); chorismate mutase / prephenate dehydrogenase: tyrA (ACM613_11395).
2. Prephenate <=> Phenylpyruvate. Prephenate <=> Phenylpyruvate + H2O + CO2 (R01373, EC 4.2.1.51). Catalysed by chorismate mutase / prephenate dehydratase: pheA.
3. Phenylpyruvate <=> L-Phenylalanine. L-Phenylalanine + 2-Oxoglutarate <=> Phenylpyruvate + L-Glutamate (R00694, EC 2.6.1.9). Catalysed by histidinol-phosphate aminotransferase: hisC.

Reaction sequence 52
1. Chorismate <=> Prephenate. Reaction R01715 (pheA, tyrA), as in step 1 of reaction sequence 51.
2. Prephenate <=> 3-(4-Hydroxyphenyl)pyruvate. Prephenate + NAD+ <=> 3-(4-Hydroxyphenyl)pyruvate + CO2 + NADH + H+ (R01728, EC 1.3.1.12). Catalysed by chorismate mutase / prephenate dehydrogenase: tyrA.
3. 3-(4-Hydroxyphenyl)pyruvate <=> L-Tyrosine. L-Tyrosine + 2-Oxoglutarate <=> 3-(4-Hydroxyphenyl)pyruvate + L-Glutamate (R00734, EC 2.6.1.9). Catalysed by histidinol-phosphate aminotransferase: hisC.

Reaction sequence 53 (genes listed for only part of it)
1. L-Glutamate <=> N-Acetyl-L-glutamate. Acetyl-CoA + L-Glutamate <=> CoA + N-Acetyl-L-glutamate (R00259, EC 2.3.1.1). Catalysed by amino-acid N-acetyltransferase: argA (ACM613_01485).
2. N-Acetyl-L-glutamate <=> N-Acetyl-L-glutamate 5-phosphate. ATP + N-Acetyl-L-glutamate <=> ADP + N-Acetyl-L-glutamate 5-phosphate (R02649, EC 2.7.2.8). Catalysed by acetylglutamate kinase: argB (ACM613_01465).
3. N-Acetyl-L-glutamate 5-phosphate <=> N-Acetyl-L-glutamate 5-semialdehyde. N-Acetyl-L-glutamate 5-semialdehyde + Orthophosphate + NADP+ <=> N-Acetyl-L-glutamate 5-phosphate + NADPH + H+ (R03443, EC 1.2.1.38). Catalysed by N-acetyl-gamma-glutamyl-phosphate reductase: argC (ACM613_01460).
4. N-Acetyl-L-glutamate 5-semialdehyde <=> N-Acetylornithine. Reaction R02283.
5. N-Acetylornithine <=> L-Ornithine. Reaction R00669 or R02282.

Reaction sequence 54 (genes listed for only part of it)
1. UMP <=> UDP. ATP + UMP <=> ADP + UDP (R00158, EC 2.7.4.22). Catalysed by uridylate kinase: pyrH (ACM613_11510).
2. UDP <=> UTP. ATP + UDP <=> ADP + UTP (R00156, EC 2.7.4.6). Catalysed by nucleoside-diphosphate kinase: ndk.
3. UTP <=> CTP. Reaction R00571 or R00573.

The pathway described above: Metabolic pathways - Opacimonas immobilis
KEGG pathway oim01100
